KBase model GCF_000008205.1: Propanoate metabolism
Organism: Mesomycoplasma hyopneumoniae J
5 reactions and 3 genes.
The model file names no subsystems; reactions are grouped by the subsystem or pathway that their identifiers have in BiGG, VMH, KEGG or MetaCyc, so a group may be only a fragment of its pathway.

1. 2-Methyl-3-oxopropanoate:NAD+ oxidoreductase (CoA-propanoylating), EC 1.2.1.27
   NAD + CoA + 3-Oxo-2-methylpropanoate ⇌ NADH + CO2 + Propionyl-CoA  (cytosol)
   Genes: MHJ_RS01195

2. propanoyl-CoA:phosphate propanoyltransferase, EC 2.3.1.-, 2.3.1.222, 2.3.1.8
   Phosphate + Propionyl-CoA ⇌ CoA + Propionyl phosphate  (cytosol)
   Genes: MHJ_RS02700

3. ATP:propanoate phosphotransferase, EC 2.7.2.1, 2.7.2.15
   ATP + Propionate ⇌ ADP + Propionyl phosphate  (cytosol)
   Genes: MHJ_RS02695

4. propanoyl-CoA:formate C-propanoyltransferase, EC 2.3.1.-, 2.3.1.54
   CoA + 2-Oxobutyrate → Formate + Propionyl-CoA  (cytosol)

5. 1-aminocyclopropane-1-carboxylate aminohydrolase (isomerizing), EC 3.5.99.7, 4.1.99.4-
   NH3 + 2-Oxobutyrate → H2O + 1-Aminocyclopropane-1-carboxylate  (cytosol)

Genes: MHJ_RS01195, MHJ_RS02700, MHJ_RS02695